Pathway: Ribosome biogenesis in eukaryotes - Anaeromyxobacter sp. K
KEGG pathway ank03008
Organism: Anaeromyxobacter sp. K (Prokaryotes > Bacteria > Myxococcota > Anaeromyxobacter)
Derived from the reference map by orthology, which does not show that the pathway is active here.
Only part of this genome's gene assignments is listed here.
Class: Genetic Information Processing > Translation

[Genes]
* AnaeK_2208: Ribonuclease III [K03685; EC 3.1.26.3]
* AnaeK_1682: protein of unknown function RIO1 [K07178; EC 2.7.11.1]
